Lactobacillus helveticus strain UC1156 (Tjmoutinho/Lactobacillus): Ubiquinone and other terpenoid-quinone biosynthesis
Organism: Lactobacillus helveticus
7 reactions and 2 genes.
The model file names no subsystems; reactions are grouped by the subsystem or pathway that their identifiers have in BiGG, VMH, KEGG or MetaCyc, so a group may be only a fragment of its pathway.

1. L-Tyrosine:2-oxoglutarate aminotransferase, EC 2.6.1.1, 2.6.1.5, 2.6.1.57
   2-Oxoglutarate + L-Tyrosine <-> L-Glutamate + p-hydroxyphenylpyruvate  (cytosol)
   Genes: 1587__SBML_DOTVSBML_DOT__peg_._2334 or 1587__SBML_DOTVSBML_DOT__peg_._2335

2. S-adenosyl-L-methionine:3-(all-trans-octaprenyl)benzene-1,2-diol 2-O-methyltransferase, EC 2.1.1.222
   S-Adenosyl-L-methionine + 2-Octaprenyl-6-hydroxyphenol -> S-Adenosyl-homocysteine + H+ + 2-Octaprenyl-6-methoxyphenol  (cytosol)

3. rxn03397_c, EC 2.1.1.201
   S-Adenosyl-L-methionine + 2-Octaprenyl-6-methoxy-1,4-benzoquinone -> S-Adenosyl-homocysteine + H+ + 2-Octaprenyl-3-methyl-6-methoxy-1,4-benzoquinone  (cytosol)

4. 2-Octaprenyl-3-methyl-6-methoxy-1,4-benzoquinone ,NADPH2:oxygen oxidoreductase, EC 1.14.13.-
   NADPH + O2 + H+ + 2-Octaprenyl-3-methyl-6-methoxy-1,4-benzoquinone -> H2O + NADP + 2-Octaprenyl-3-methyl-5-hydroxy-6-methoxy-1,4-benzoquinone  (cytosol)

5. 3-demethylubiquinone-9 3-o-methyltransferase, EC 2.1.1.64
   S-Adenosyl-L-methionine + 2-Octaprenyl-3-methyl-5-hydroxy-6-methoxy-1,4-benzoquinone -> S-Adenosyl-homocysteine + H+ + Ubiquinone-8  (cytosol)

6. all-trans-octaprenyl-diphosphate:4-hydroxybenzoate 3-octaprenyltransferase, EC 2.5.1.-, 2.5.1.39
   4-Hydroxybenzoate + Farnesylfarnesylgeraniol -> PPi + H+ + 3-Octaprenyl-4-hydroxybenzoate  (cytosol)

7. 3-octaprenyl-4-hydroxybenzoate carboxy-lyase, EC 4.1.1.-
   H+ + 3-Octaprenyl-4-hydroxybenzoate -> CO2 + 2-Octaprenylphenol  (cytosol)